Pyruvate metabolism in Achromobacter insuavis
Subsystem of unknown_taxon_SEED_model (opencobra/COBRA.papers), a genome-scale metabolic model of Achromobacter insuavis. It holds 13 reactions and 18 genes.
The model file names no subsystems; reactions are grouped by the subsystem or pathway that their identifiers have in BiGG, VMH, KEGG or MetaCyc, so a group may be only a fragment of its pathway.

1. (S)-lactaldehyde:NAD+ oxidoreductase, EC 1.2.1.-, 1.2.1.21, 1.2.1.22
   H2O + NAD + L-Lactaldehyde <-> NADH + 2 H+ + L-Lactate  (cytosol_0)
   Genes: Achromobacter_insuavis_AXX_A__.RAST.CDS.465

2. (S)-Lactate:ferricytochrome-c 2-oxidoreductase, EC 1.1.2.3
   2 Cytochrome c3+ + L-Lactate <-> Pyruvate + 2 H+ + 2 Cytochrome c2+  (cytosol_0)
   Genes: Achromobacter_insuavis_AXX_A__.RAST.CDS.5100 or Achromobacter_insuavis_AXX_A__.RAST.CDS.5754 or Achromobacter_insuavis_AXX_A__.RAST.CDS.3105 or Achromobacter_insuavis_AXX_A__.RAST.CDS.4929 or Achromobacter_insuavis_AXX_A__.RAST.CDS.2134

3. Pyruvate:oxygen 2-oxidoreductase (phosphorylating), EC 1.2.3.3
   O2 + Phosphate + Pyruvate + H+ -> CO2 + H2O2 + Acetylphosphate  (cytosol_0)
   Genes: Achromobacter_insuavis_AXX_A__.RAST.CDS.1112

4. Acetyl phosphate phosphohydrolase, EC 3.6.1.7
   H2O + Acetylphosphate -> Phosphate + Acetate + H+  (cytosol_0)
   Genes: Achromobacter_insuavis_AXX_A__.RAST.CDS.2132

5. Lactate ferricytochrome c 2 oxidoreductase, EC 1.1.2.4
   2 Cytochrome c3+ + D-Lactate <-> Pyruvate + 2 H+ + 2 Cytochrome c2+  (cytosol_0)
   Genes: Achromobacter_insuavis_AXX_A__.RAST.CDS.5839

6. ATP:pyruvate,water phosphotransferase, EC 2.7.9.2
   H2O + ATP + Pyruvate -> Phosphate + AMP + Phosphoenolpyruvate + 3 H+  (cytosol_0)
   Genes: Achromobacter_insuavis_AXX_A__.RAST.CDS.4585

7. phosphate oxaloacetate carboxy lyase adding phosphatephosphoenolpyruvate forming, EC 4.1.1.31
   Phosphate + Oxaloacetate + H+ <-> H2O + CO2 + Phosphoenolpyruvate  (cytosol_0)
   Genes: Achromobacter_insuavis_AXX_A__.RAST.CDS.1594

8. Lactate NAD plus oxidoreductase, EC 1.1.1.28
   NAD + D-Lactate <-> NADH + Pyruvate + H+  (cytosol_0)
   Genes: Achromobacter_insuavis_AXX_A__.RAST.CDS.5839

9. S Lactoylglutathione hydrolase, EC 3.1.2.6
   H2O + (R)-S-Lactoylglutathione -> GSH + H+ + D-Lactate  (cytosol_0)
   Genes: Achromobacter_insuavis_AXX_A__.RAST.CDS.2884

10. S Lactoylglutathione methylglyoxal lyase isomerizing, EC 4.4.1.5
   (R)-S-Lactoylglutathione <-> GSH + 2-Oxopropanal  (cytosol_0)
   Genes: Achromobacter_insuavis_AXX_A__.RAST.CDS.1581 or Achromobacter_insuavis_AXX_A__.RAST.CDS.3047

11. acetyl CoA glyoxylate C acetyltransferase thioester hydrolysing carboxymethyl forming, EC 2.3.3.9, 4.1.3.2
   H2O + Acetyl-CoA + Glyoxalate -> CoA + H+ + L-Malate  (cytosol_0)
   Genes: Achromobacter_insuavis_AXX_A__.RAST.CDS.1950

12. (S)-Malate:(acceptor) oxidoreductase, EC 1.1.5.4
   FAD + H+ + L-Malate <-> Oxaloacetate + FADH2  (cytosol_0)
   Genes: Achromobacter_insuavis_AXX_A__.RAST.CDS.5085

13. (S)-Malate:NADP+ oxidoreductase(oxaloacetate-decarboxylating), EC 1.1.1.40
   NADP + L-Malate -> NADPH + CO2 + Pyruvate  (cytosol_0)
   Genes: Achromobacter_insuavis_AXX_A__.RAST.CDS.3606 or Achromobacter_insuavis_AXX_A__.RAST.CDS.975

Genes: Achromobacter_insuavis_AXX_A__.RAST.CDS.5085, Achromobacter_insuavis_AXX_A__.RAST.CDS.1112, Achromobacter_insuavis_AXX_A__.RAST.CDS.5839, Achromobacter_insuavis_AXX_A__.RAST.CDS.4585, Achromobacter_insuavis_AXX_A__.RAST.CDS.1594, Achromobacter_insuavis_AXX_A__.RAST.CDS.5100, Achromobacter_insuavis_AXX_A__.RAST.CDS.5754, Achromobacter_insuavis_AXX_A__.RAST.CDS.3105, Achromobacter_insuavis_AXX_A__.RAST.CDS.4929, Achromobacter_insuavis_AXX_A__.RAST.CDS.2134, Achromobacter_insuavis_AXX_A__.RAST.CDS.465, Achromobacter_insuavis_AXX_A__.RAST.CDS.2132, Achromobacter_insuavis_AXX_A__.RAST.CDS.3606, Achromobacter_insuavis_AXX_A__.RAST.CDS.975, Achromobacter_insuavis_AXX_A__.RAST.CDS.2884, Achromobacter_insuavis_AXX_A__.RAST.CDS.1950, Achromobacter_insuavis_AXX_A__.RAST.CDS.1581, Achromobacter_insuavis_AXX_A__.RAST.CDS.3047